Pathway: Viral life cycle - HIV-1 - Burkholderia mallei 6
KEGG pathway bmae03250
Organism: Burkholderia mallei 6 (Prokaryotes > Bacteria > Betaproteobacteria > Burkholderia)
The steps and any description are KEGG's general ones. This genome's genes are matched to them by orthology.
Class: Genetic Information Processing > Information processing in viruses

Genes
- DM78_1961: cyclophilin type peptidyl-prolyl cis-trans isomerase/CLD family protein [K03767; EC 5.2.1.8]
